AGORA 1.03 Granulicatella adiacens ATCC 49175: Propanoate metabolism
Organism: Granulicatella adiacens ATCC 49175
6 reactions and 6 genes.

1. 2-Hydroxybutyrate:NAD+ Oxidoreductase, EC 1.1.1.27
   2-Hydroxybutyrate + NAD+ <-> 2-Oxobutanoate + H+ + NADH  (cytosol)
   Genes: g.2710.peg.1263

2. 2-Oxobutanoate formate lyase, EC 2.3.1, 2.3.1.54
   2-Oxobutanoate + CoA -> Formate + Propanoyl-CoA  (cytosol)
   Genes: g.2710.peg.1023

3. Phosphate acetyltransferase, EC 2.3.1.222, 2.3.1.8
   phosphate + Propanoyl-CoA -> CoA + Propanoyl phosphate  (cytosol)
   Genes: g.2710.peg.820

4. Propionate kinase, EC 2.7.2.15
   ADP + Propanoyl phosphate <-> ATP + propionate  (cytosol)
   Genes: g.2710.peg.487

5. (S)-Methylmalonyl-CoA hydrolase
   H2O + (S)-methylmalonyl-CoA(5-) -> Methylmalonate + CoA + H+  (cytosol)
   Genes: g.2710.peg.1205

6. 3-Oxopropanoate:NADP+ oxidoreductase (decarboxylating, CoA-acetylating)
   CoA + 3-oxopropanoate + NADP+ <-> H+ + Malonyl-CoA + NADPH  (cytosol)
   Genes: g.2710.peg.782